ABC transporters - Pseudomonas aeruginosa MTB-1
KEGG pathway paem02010
Organism: Pseudomonas aeruginosa MTB-1 (Prokaryotes > Bacteria > other Gammaproteobacteria > Pseudomonas)
Derived from the reference map by orthology, which does not show that the pathway is active here.
Class: Environmental Information Processing > Membrane transport

## Interactions and regulation (reference wiring, genes placed by orthology)
Key: -> activation, -| inhibition, => induced expression, =| repressed expression, --- binding, -+- dissociation, ..> indirect effect, -/- lost interaction, ... state change.
Sulfate/Thiosulfate is linked to the complex of U769_01435 [cysA] + cysW + U769_01445 [cysU] + U769_18295 [cysP] (relation type not given)
Orthophosphate is linked to the complex of pstB + U769_29490 [pstA] + U769_29495 [pstC] + U769_12480 [pstS]/U769_29500 [pstS] (relation type not given)
L-Lysine/L-Arginine/L-Ornithine is linked to the complex of U769_10330 [hisQ] + U769_10325 [hisM] + U769_10320 [hisP] (relation type not given)
Orthophosphoric monoester is linked to the complex of U769_07880 [phnC]/U769_08275 [phnC] + U769_07890 [phnE]/U769_08265 [phnE]/U769_08270 [phnE] + U769_07885 [phnD]/U769_08280 [phnD] (relation type not given)
L-Histidine is linked to the complex of U769_10320 [hisP] + U769_10330 [hisQ] + U769_10325 [hisM] + U769_10335 [hisJ] (relation type not given)
Taurine is linked to the complex of tauB + U769_05160 [tauC] + tauA (relation type not given)
Alkanesulfonate is linked to the complex of ssuB group (ssuB, U769_00945 [ssuB], U769_07552 [ssuB], U769_13675 [ssuB]) + ssuC group (ssuC, U769_00950 [ssuC], U769_07550 [ssuC], U769_13680 [ssuC]) + U769_00955 [ssuA] group (U769_00955 [ssuA], U769_07545 [ssuA], U769_07565 [ssuA], U769_12180 [ssuA], U769_12195 [ssuA], U769_12200 [ssuA], U769_12205 [ssuA], U769_13670 [ssuA]) (relation type not given)
L-Glutamate/L-Aspartate is linked to the complex of artP + U769_19045 [gltJ] + U769_19050 [gltK] + U769_19040 [gltI] (relation type not given)
Spermidine/Putrescine is linked to the complex of U769_01675 [potA]/U769_06855 [potA] + U769_01670 [potB]/U769_06850 [potB] + potC/U769_01665 [potC] + U769_01660 [potD]/U769_06840 [potD] (relation type not given)
Fe3+ is linked to the complex of U769_07205 [afuC] + U769_25730 [afuB]/U769_28725 [afuB] + U769_25725 [afuA]/U769_28730 [afuA] (relation type not given)
Molybdate is linked to the complex of U769_16355 [modC] + U769_16350 [modB] + U769_16345 [modA] (relation type not given)
L-Cystine is linked to the complex of U769_01610 [tcyB] + U769_01615 [tcyA] (relation type not given)
L-Amino acid is linked to U769_05565 [aapJ] (relation type not given)
Putrescine is linked to the complex of U769_01555 [potI] + potG + U769_01510 [potF] group (U769_01510 [potF], U769_01535 [potF], U769_01540 [potF], U769_11600 [potF], U769_12215 [potF], U769_18710 [potF], U769_19645 [potF]) + U769_01550 [potH] (relation type not given)
L-Arginine/L-Ornithine is linked to the complex of U769_21350 [aotP] + U769_21365 [aotQ] + U769_21360 [aotM] + U769_05530 [aotJ]/U769_21370 [aotJ] (relation type not given)
Maltose/Maltodextrin is linked to U769_13530 [malK]/U769_08980 [msmX] (relation type not given)
Betaine/Choline/L-Proline is linked to the complex of U769_27830 [proV]/U769_29560 [proV] + U769_27835 [proW]/U769_29565 [proW] + U769_00150 [proX] group (U769_00150 [proX], U769_08700 [proX], U769_27840 [proX], U769_27875 [proX], U769_29570 [proX], U769_29620 [proX]) (relation type not given)
Betaine/Choline/L-Proline is linked to the complex of U769_05405 [opuA] + U769_05410 [opuBD]/U769_05420 [opuBD] + U769_05415 [opuC] (relation type not given)
Galactose oligosaccharide/Cyclomaltodextrin/Maltodextrin is linked to U769_13530 [malK]/U769_08980 [msmX] (relation type not given)
Hydroxyproline is linked to the complex of U769_19455 [lhpP] + U769_19465 [lhpM] + U769_19475 [lhpO] + U769_19470 [lhpN] (relation type not given)
L-Lysine/L-Arginine/L-Ornithine is linked to the complex of U769_28145 [putative lysine/arginine/ornithine/histidine/octopine transport system permease protein] + U769_28135 [putative lysine/arginine/ornithine/histidine/octopine transport system ATP-binding protein] + U769_28150 [putative lysine/arginine/ornithine/histidine/octopine transport system permease protein] + U769_28140 [putative lysine/arginine/ornithine/histidine/octopine transport system substrate-binding protein] (relation type not given)
L-Valine/L-Leucine/L-Isoleucine is linked to the complex of U769_20440 [livF]/U769_26910 [livF] + livG + livM/U769_26920 [livM] + U769_20425 [livH]/U769_26925 [livH] + U769_08025 [livK]/U769_20420 [livK]/U769_26930 [livK] (relation type not given)
Melibiose/Raffinose/Isomaltotriose is linked to U769_08980 [msmX] (relation type not given)
Mannitol/D-Sorbitol is linked to the complex of U769_13530 [malK]/U769_08980 [msmX] + U769_13535 [smoG] + U769_13540 [smoF] + U769_13545 [smoE] (relation type not given)
D-Methionine is linked to the complex of U769_13485 [metN]/U769_30210 [metN] + U769_13480 [metI]/U769_30215 [metI] + U769_05185 [metQ]/U769_13490 [metQ]/U769_30220 [metQ] (relation type not given)
Urea is linked to the complex of U769_26670 [urtE] + U769_26665 [urtD] + U769_26660 [urtC] + U769_26655 [urtB] + U769_26650 [urtA] (relation type not given)
Sucrose/Maltose/alpha,alpha-Trehalose is linked to U769_08980 [msmX] (relation type not given)
Dipeptide/Heme/5-Aminolevulinate is linked to the complex of dppF + U769_24215 [dppD] + U769_24210 [dppC] + U769_24205 [dppB] + U769_24170 [dppA] group (U769_24170 [dppA], U769_24175 [dppA], U769_24190 [dppA], U769_24200 [dppA], U769_29245 [dppA]) (relation type not given)
alpha,alpha-Trehalose/Maltose is linked to U769_13530 [malK] (relation type not given)
Cellobiose is linked to U769_08980 [msmX] (relation type not given)
alpha-1,5-L-Arabinobiose/alpha-1,5-L-Arabinotriose/alpha-1,5-L-Arabinotetraose is linked to U769_08980 [msmX] (relation type not given)
Chitobiose is linked to U769_08980 [msmX] (relation type not given)
Phospholipid is linked to the complex of U769_08850 [mlaF]/U769_23970 [mlaF] + U769_08855 [mlaE]/U769_23965 [mlaE] + U769_23955 [mlaC] + U769_08845 [mlaD]/U769_23960 [mlaD] + U769_23950 [mlaB] (relation type not given)
D-Glucose/D-Mannose is linked to the complex of U769_08980 [msmX] + U769_08975 [gtsC] + U769_08970 [gtsB] + U769_08965 [gtsA] (relation type not given)
Adenosine/Inosine/Uridine is linked to the complex of U769_00760 [bmpA] + U769_00715 [nupC] + U769_00705 [nupA] + U769_00710 [nupB] (relation type not given)
AI-2/D-Ribose/D-Xylose is linked to the complex of U769_15915 [rbsA] + U769_15910 [rbsC] + U769_15920 [rbsB] (relation type not given)

## Genes
U769_18295: sulfate ABC transporter substrate-binding protein [K02048]
U769_01450: ABC transporter permease [K23163]
U769_01445: sulfate/thiosulfate transporter subunit [K02046]
cysW (U769_01440): sulfate/thiosulfate transporter permease subunit [K02047]
U769_01435: sulfate ABC transporter ATP-binding protein [K02045; EC 7.3.2.3]
tauA (U769_05150): taurine ABC transporter substrate-binding protein [K15551]
U769_05160: taurine ABC transporter permease [K15552]
tauB (U769_05155): taurine ABC transporter ATP-binding protein [K10831; EC 7.6.2.7]
U769_00955: nitrate ABC transporter substrate-binding protein [K15553]
U769_07545: sulfonate ABC transporter substrate-binding protein [K15553]
U769_07565: ABC transporter substrate-binding protein [K15553]
U769_12180: sulfonate ABC transporter substrate-binding protein [K15553]
U769_12195: periplasmic aliphatic sulfonate-binding protein [K15553]
U769_12200: sulfonate ABC transporter substrate-binding protein [K15553]
U769_12205: ABC transporter substrate-binding protein [K15553]
U769_13670: nitrate ABC transporter substrate-binding protein [K15553]
U769_00950: ABC transporter permease [K15554]
U769_07550: ABC transporter permease [K15554]
ssuC (U769_07575): sulfonate ABC transporter [K15554]
U769_13680: ABC transporter permease [K15554]
U769_00945: sulfonate ABC transporter ATP-binding protein [K15555; EC 7.6.2.14]
U769_07552: ABC transporter ATP-binding protein [K15555; EC 7.6.2.14]
ssuB (U769_07580): aliphatic sulfonate ABC transporter ATP-binding protein [K15555; EC 7.6.2.14]
U769_13675: sulfonate ABC transporter ATP-binding lipoprotein [K15555; EC 7.6.2.14]
U769_16345: molybdate ABC transporter substrate-binding protein [K02020]
U769_16350: molybdenum ABC transporter permease [K02018]
U769_16355: molybdenum ABC transporter ATP-binding protein [K02017; EC 7.3.2.5]
U769_25725: sugar ABC transporter substrate-binding protein [K02012]
U769_28730: iron ABC transporter substrate-binding protein [K02012]
U769_25730: iron ABC transporter permease [K02011]
U769_28725: FeT family ferric iron ABC transporter permease [K02011]
U769_07205: iron ABC transporter ATP-binding protein [K02010; EC 7.2.2.7]
U769_01660: spermidine/putrescine ABC transporter substrate-binding protein [K11069]
U769_06840: polyamine transporter PotD [K11069]
U769_01665: ABC transporter permease [K11070]
potC (U769_06845): putrescine/spermidine ABC transporter permease [K11070]
U769_01670: ABC transporter permease [K11071]
U769_06850: polyamine transporter PotB [K11071]
U769_01675: spermidine/putrescine ABC transporter ATP-binding protein [K11072; EC 7.6.2.11]
U769_06855: spermidine/putrescine ABC transporter ATP-binding protein [K11072; EC 7.6.2.11]
U769_01510: spermidine/putrescine ABC transporter substrate-binding protein [K11073]
U769_01535: putrescine/spermidine ABC transporter substrate-binding protein [K11073]
U769_01540: ABC transporter substrate-binding protein [K11073]
U769_11600: ABC transporter substrate-binding protein [K11073]
U769_12215: ABC transporter substrate-binding protein [K11073]
U769_18710: ABC transporter substrate-binding protein [K11073]
U769_19645: putrescine/spermidine ABC transporter substrate-binding protein [K11073]
U769_01555: putrescine/spermidine ABC transporter permease [K11074]
U769_01550: putrescine/spermidine ABC transporter permease [K11075]
potG (U769_01545): putrescine/spermidine ABC transporter ATP-binding protein [K11076; EC 7.6.2.16]
U769_00150: glycine/betaine ABC transporter substrate-binding protein [K02002]
U769_08700: glycine/betaine ABC transporter substrate-binding protein [K02002]
U769_27840: histidine ABC transporter substrate-binding protein [K02002]
U769_27875: ABC transporter substrate-binding protein [K02002]
U769_29570: glycine/betaine ABC transporter substrate-binding protein [K02002]
U769_29620: glycine/betaine ABC transporter substrate-binding protein [K02002]
U769_27835: ABC transporter permease [K02001]
U769_29565: ABC transporter permease [K02001]
U769_27830: sulfonate ABC transporter ATP-binding lipoprotein [K02000; EC 7.6.2.9]
U769_29560: ABC transporter ATP-binding protein [K02000; EC 7.6.2.9]
U769_05415: glycine/betaine ABC transporter substrate-binding protein [K05845]
U769_05410: choline ABC transporter permease [K05846]
U769_05420: glycine/betaine ABC transporter permease [K05846]
U769_05405: glycine/betaine ABC transporter ATP-binding protein [K05847; EC 7.6.2.9]
U769_13530: sugar ABC transporter ATP-binding protein [K10111; EC 7.5.2.-]
U769_08980: sugar ABC transporter ATPase [K10112; EC 7.5.2.-]
U769_13545: sugar ABC transporter substrate-binding protein [K10227]
U769_13540: sugar ABC transporter permease [K10228]
U769_13535: mannitol ABC transporter permease [K10229]
U769_23955: toluene tolerance protein [K07323]
U769_08845: ABC transporter permease [K02067]
U769_23960: organic solvent ABC transporter substrate-binding protein [K02067]
U769_08855: ABC transporter permease [K02066]
U769_23965: ABC transporter permease [K02066]
U769_23950: anti-sigma factor antagonist [K07122]
U769_08850: iron ABC transporter ATP-binding protein [K02065]
U769_23970: organic solvent ABC transporter ATP-binding protein [K02065]
U769_00760: ABC transporter substrate-binding protein [K07335]
U769_00710: sugar ABC transporter permease [K23535]
U769_00715: ABC transporter permease [K23536]
U769_00705: ribose ABC transporter ATPase [K23537]
U769_08965: sugar ABC transporter substrate-binding protein [K17315]
U769_08970: sugar ABC transporter permease [K17316]
U769_08975: sugar ABC transporter permease [K17317]
U769_15920: LacI family transcriptional regulator [K10439]
U769_15910: ABC transporter permease [K10440]
U769_15915: ribose ABC transporter ATPase [K10441; EC 7.5.2.7]
U769_12480: membrane protein [K02040]
U769_29500: phosphate-binding protein [K02040]
U769_29495: phosphate ABC transporter permease [K02037]
U769_29490: phosphate ABC transporter permease [K02038]
pstB (U769_29485): phosphate ABC transporter ATP-binding protein [K02036; EC 7.3.2.1]
U769_07885: phosphonate ABC transporter substrate-binding protein [K02044]
U769_08280: phosphonate ABC transporter substrate-binding protein [K02044]
U769_07890: phosphonate ABC transporter permease [K02042]
U769_08265: phosphonate ABC transporter permease [K02042]
U769_08270: ABC transporter permease [K02042]
U769_07880: phosphonate ABC transporter [K02041; EC 7.3.2.2]
U769_08275: phosphonate ABC transporter [K02041; EC 7.3.2.2]
U769_10325: histidine/lysine/arginine/ornithine ABC transporter permease HisM [K10015]
U769_10330: histidine/lysine/arginine/ornithine ABC transporter permease HisQ [K10016]
U769_10320: histidine ABC transporter ATP-binding protein [K10017; EC 7.4.2.1]
U769_10335: ABC transporter substrate-binding protein [K10014]
U769_19040: ABC transporter [K10001]
U769_19050: glutamate/aspartate transporter permease GltK [K10002]
U769_19045: amino acid ABC transporter permease [K10003]
artP (U769_19055): arginine ABC transporter ATP-binding protein [K10004; EC 7.4.2.1]
U769_05565: amino acid ABC transporter substrate-binding protein [K09969]
U769_01615: cysteine ABC transporter substrate-binding protein [K02424]
U769_01610: amino acid ABC transporter permease [K10009]
U769_05530: ABC transporter substrate-binding protein [K10022]
U769_21370: ABC transporter substrate-binding protein [K10022]
U769_21360: ABC transporter permease [K10023]
U769_21365: histidine/lysine/arginine/ornithine ABC transporter permease HisQ [K10024]
U769_21350: histidine ABC transporter ATP-binding protein [K10025; EC 7.4.2.1]
U769_28140: amino acid ABC transporter [K23055]
U769_28145: ABC transporter permease [K23056]
U769_28150: ABC transporter permease [K23057]
U769_28135: ATP-binding protein [K23058; EC 7.4.2.1]
U769_19455: amino acid ABC transporter substrate-binding protein [K23061]
U769_19465: ABC transporter permease [K23062]
U769_19470: amino acid ABC transporter [K23063]
U769_19475: amino acid ABC transporter ATP-binding protein [K23064; EC 7.4.2.1]
U769_08025: Aliphatic amidase expression-regulating protein [K01999]
U769_20420: amino acid ABC transporter substrate-binding protein [K01999]
U769_26930: ABC transporter [K01999]
U769_20425: branched-chain amino acid transporter permease subunit LivH [K01997]
U769_26925: branched-chain amino acid transporter permease subunit LivH [K01997]
livM (U769_20430): leucine/isoleucine/valine transporter permease subunit [K01998]
U769_26920: branched-chain amino acid ABC transporter permease [K01998]
livG (U769_20435): amino acid ABC transporter ATP-binding protein [K01995]
livG (U769_26915): amino acid ABC transporter ATP-binding protein [K01995]
U769_20440: amino acid ABC transporter ATPase [K01996]
U769_26910: amino acid ABC transporter ATPase [K01996]
U769_05185: methionine ABC transporter substrate-binding protein [K02073]
U769_13490: methionine ABC transporter substrate-binding protein [K02073]
U769_30220: methionine ABC transporter substrate-binding protein [K02073]
U769_13480: metal ABC transporter permease [K02072]
U769_30215: metal ABC transporter permease [K02072]
U769_13485: methionine ABC transporter ATP-binding protein [K02071]
U769_30210: methionine ABC transporter ATP-binding protein [K02071]
U769_26650: branched-chain amino acid ABC transporter substrate-binding protein [K11959]
U769_26655: urea ABC transporter permease [K11960]
U769_26660: amino acid ABC transporter permease [K11961]
U769_26665: urea ABC transporter ATP-binding protein [K11962]
U769_26670: urea ABC transporter ATP-binding protein [K11963]
U769_24170: peptide ABC transporter substrate-binding protein [K12368]
U769_24175: peptide ABC transporter substrate-binding protein [K12368]
U769_24190: peptide ABC transporter substrate-binding protein [K12368]
U769_24200: peptide ABC transporter substrate-binding protein [K12368]
U769_29245: peptide ABC transporter substrate-binding protein [K12368]
U769_24205: peptide ABC transporter permease [K12369]
U769_24210: peptide ABC transporter [K12370]
U769_24215: ABC transporter ATP-binding protein [K12371]
dppF (U769_24220): peptide ABC transporter ATP-binding protein [K12372]
U769_14985: hypothetical protein [K13893]
